Pathway: Microbial metabolism in diverse environments - Mollisia scopiformis (part 1 of 2)
KEGG pathway psco01120
Organism: Mollisia scopiformis (Eukaryotes > Fungi > Ascomycetes > Leotiomycetes)
Derived from the reference map by orthology, which does not show that the pathway is active here.
Class: Pathway map

Pentose phosphate pathway (Pentose phosphate cycle) (module M00004, complete in this genome)
(1) beta-D-Glucose 6-phosphate <=> D-Glucono-1,5-lactone 6-phosphate. beta-D-Glucose 6-phosphate + NADP+ <=> D-Glucono-1,5-lactone 6-phosphate + NADPH + H+ (R02736, EC 1.1.1.363, 1.1.1.49). Catalysed by glucose-6-phosphate 1-dehydrogenase: LY89DRAFT_728644. Alternatively: beta-D-Glucose 6-phosphate + NAD+ <=> D-Glucono-1,5-lactone 6-phosphate + NADH + H+ (R10907, EC 1.1.1.363). Catalysed by glucose-6-phosphate 1-dehydrogenase: LY89DRAFT_728644.
(2) D-Glucono-1,5-lactone 6-phosphate <=> 6-Phospho-D-gluconate. D-Glucono-1,5-lactone 6-phosphate + H2O <=> 6-Phospho-D-gluconate (R02035, EC 3.1.1.31). Catalysed by 6-phosphogluconolactonase: LY89DRAFT_578082.
(3) 6-Phospho-D-gluconate <=> D-Ribulose 5-phosphate. 6-Phospho-D-gluconate + NADP+ <=> D-Ribulose 5-phosphate + CO2 + NADPH + H+ (R01528, EC 1.1.1.44). Catalysed by 6-phosphogluconate dehydrogenase: LY89DRAFT_683463, LY89DRAFT_709087. Alternatively: 6-Phospho-D-gluconate + NAD+ <=> D-Ribulose 5-phosphate + CO2 + NADH + H+ (R10221, EC 1.1.1.343). Catalysed by 6-phosphogluconate dehydrogenase: LY89DRAFT_683463, LY89DRAFT_709087.
(4) D-Ribulose 5-phosphate <=> D-Xylulose 5-phosphate (R01529, EC 5.1.3.1). Catalysed by ribulose-phosphate 3-epimerase: LY89DRAFT_700440.
(5) From the product of step 3: D-Ribulose 5-phosphate <=> D-Ribose 5-phosphate. D-Ribose 5-phosphate <=> D-Ribulose 5-phosphate (R01056, EC 5.3.1.6). Catalysed by ribose 5-phosphate isomerase A: LY89DRAFT_602331; ribose 5-phosphate isomerase B: LY89DRAFT_684846.
(6) D-Ribose 5-phosphate + D-Xylulose 5-phosphate <=> Sedoheptulose 7-phosphate + D-Glyceraldehyde 3-phosphate. Sedoheptulose 7-phosphate + D-Glyceraldehyde 3-phosphate <=> D-Ribose 5-phosphate + D-Xylulose 5-phosphate (R01641, EC 2.2.1.1). Catalysed by transketolase: LY89DRAFT_38893, LY89DRAFT_777712.
(7) Sedoheptulose 7-phosphate + D-Glyceraldehyde 3-phosphate <=> D-Erythrose 4-phosphate + D-Fructose 6-phosphate (R08575, EC 2.2.1.2). Catalysed by transaldolase: LY89DRAFT_583851, LY89DRAFT_676125.
(8) D-Erythrose 4-phosphate + D-Xylulose 5-phosphate <=> D-Fructose 6-phosphate + D-Glyceraldehyde 3-phosphate. D-Fructose 6-phosphate + D-Glyceraldehyde 3-phosphate <=> D-Erythrose 4-phosphate + D-Xylulose 5-phosphate (R01067, EC 2.2.1.1). Catalysed by transketolase: LY89DRAFT_38893, LY89DRAFT_777712.
(9) D-Fructose 6-phosphate <=> alpha-D-Glucose 6-phosphate. alpha-D-Glucose 6-phosphate <=> D-Fructose 6-phosphate (R13199, EC 5.3.1.9). Catalysed by glucose-6-phosphate isomerase: LY89DRAFT_675329.
(10) alpha-D-Glucose 6-phosphate <=> beta-D-Glucose 6-phosphate (R02739, EC 5.1.3.15, 5.3.1.9). Catalysed by glucose-6-phosphate 1-epimerase: LY89DRAFT_690139; glucose-6-phosphate isomerase: LY89DRAFT_675329.

Formaldehyde assimilation, xylulose monophosphate pathway (module M00344, complete in this genome)
(1) Formaldehyde <=> Glycerone. D-Xylulose 5-phosphate + Formaldehyde <=> D-Glyceraldehyde 3-phosphate + Glycerone (R01440, EC 2.2.1.3). Catalysed by dihydroxyacetone synthase: LY89DRAFT_706556.
(2) Glycerone <=> Glycerone phosphate. ATP + Glycerone <=> ADP + Glycerone phosphate (R01011, EC 2.7.1.29). Catalysed by triose/dihydroxyacetone kinase / FAD-AMP lyase (cyclizing): LY89DRAFT_281960, LY89DRAFT_638105.
(3) Glycerone phosphate <=> D-Fructose 1,6-bisphosphate. D-Fructose 1,6-bisphosphate <=> Glycerone phosphate + D-Glyceraldehyde 3-phosphate (R01068, EC 4.1.2.13). Catalysed by fructose-bisphosphate aldolase, class II: LY89DRAFT_486003, LY89DRAFT_616898, LY89DRAFT_691296, LY89DRAFT_774920.
(4) D-Fructose 1,6-bisphosphate <=> D-Fructose 6-phosphate. D-Fructose 1,6-bisphosphate + H2O <=> D-Fructose 6-phosphate + Orthophosphate (R00762, EC 3.1.3.11). Catalysed by fructose-1,6-bisphosphatase I: LY89DRAFT_575905.

Assimilatory nitrate reduction, nitrate => ammonia (module M00531, complete in this genome)
(1) Nitrate <=> Nitrite. Nitrite + NAD+ + H2O <=> Nitrate + NADH + H+ (R00794, EC 1.7.1.1, 1.7.1.2). Catalysed by nitrate reductase (NAD(P)H): LY89DRAFT_596669, LY89DRAFT_709030. Alternatively: Nitrite + NADP+ + H2O <=> Nitrate + NADPH + H+ (R00796, EC 1.7.1.2, 1.7.1.3). Catalysed by nitrate reductase (NAD(P)H): LY89DRAFT_596669, LY89DRAFT_709030.
(2) Nitrite <=> Ammonia. Ammonia + 3 NAD+ + 2 H2O <=> Nitrite + 3 NADH + 3 H+ (R00787, EC 1.7.1.4). Catalysed by nitrite reductase (NAD(P)H): LY89DRAFT_578424, LY89DRAFT_582902. Alternatively: Ammonia + 3 NADP+ + 2 H2O <=> Nitrite + 3 NADPH + 3 H+ (R00789, EC 1.7.1.4). Catalysed by nitrite reductase (NAD(P)H): LY89DRAFT_578424, LY89DRAFT_582902.

Galacturonate degradation, fungi, galacturonate => glycerol (module M00630, complete in this genome)
(1) D-Galacturonate <=> L-Galactonate. L-Galactonate + NADP+ <=> D-Galacturonate + NADPH + H+ (R07676, EC 1.1.1.365, 1.1.1.-). Catalysed by D-galacturonate reductase: LY89DRAFT_640977; D-galacturonate reductase: LY89DRAFT_621151. Alternatively: L-Galactonate + NAD+ <=> D-Galacturonate + NADH + H+ (R10565, EC 1.1.1.-). Catalysed by D-galacturonate reductase: LY89DRAFT_640977.
(2) L-Galactonate <=> 2-Dehydro-3-deoxy-L-galactonate. L-Galactonate <=> 2-Dehydro-3-deoxy-L-galactonate + H2O (R10532, EC 4.2.1.146). Catalysed by L-galactonate dehydratase: LY89DRAFT_610683.
(3) 2-Dehydro-3-deoxy-L-galactonate <=> L-Glyceraldehyde. 2-Dehydro-3-deoxy-L-galactonate <=> Pyruvate + L-Glyceraldehyde (R10550, EC 4.1.2.54). Catalysed by L-threo-3-deoxy-hexylosonate aldolase: LY89DRAFT_579725.
(4) L-Glyceraldehyde <=> Glycerol. L-Glyceraldehyde + NADPH + H+ <=> Glycerol + NADP+ (R10563, EC 1.1.1.372). Catalysed by L-glyceraldehyde reductase: LY89DRAFT_648285.

Reductive pentose phosphate cycle (Calvin cycle) (module M00165, partly present)
(1) CO2 + D-Ribulose 1,5-bisphosphate <=> 3-Phospho-D-glycerate. Reaction R00024. No gene is listed for this step.
(2) 3-Phospho-D-glycerate <=> 3-Phospho-D-glyceroyl phosphate. ATP + 3-Phospho-D-glycerate <=> ADP + 3-Phospho-D-glyceroyl phosphate (R01512, EC 2.7.2.3). Catalysed by phosphoglycerate kinase: LY89DRAFT_682090.
(3) 3-Phospho-D-glyceroyl phosphate <=> D-Glyceraldehyde 3-phosphate. D-Glyceraldehyde 3-phosphate + Orthophosphate + NAD+ <=> 3-Phospho-D-glyceroyl phosphate + NADH + H+ (R01061, EC 1.2.1.12). Catalysed by glyceraldehyde 3-phosphate dehydrogenase (phosphorylating): LY89DRAFT_701533.
(4) D-Glyceraldehyde 3-phosphate <=> Glycerone phosphate (R01015, EC 5.3.1.1). Catalysed by triosephosphate isomerase (TIM): LY89DRAFT_64863, LY89DRAFT_694353.
(5) D-Glyceraldehyde 3-phosphate + Glycerone phosphate <=> D-Fructose 1,6-bisphosphate. Reaction R01068 (LY89DRAFT_486003, LY89DRAFT_616898, LY89DRAFT_691296, LY89DRAFT_774920), as in step 3 of module M00344.
(6) D-Fructose 1,6-bisphosphate <=> D-Fructose 6-phosphate. Reaction R00762 (LY89DRAFT_575905), as in step 4 of module M00344.
(7) D-Fructose 6-phosphate + D-Glyceraldehyde 3-phosphate <=> D-Erythrose 4-phosphate + D-Xylulose 5-phosphate. Reaction R01067 (LY89DRAFT_38893, LY89DRAFT_777712), as in step 8 of module M00004.
(8) D-Erythrose 4-phosphate + Glycerone phosphate <=> Sedoheptulose 1,7-bisphosphate. Sedoheptulose 1,7-bisphosphate <=> Glycerone phosphate + D-Erythrose 4-phosphate (R01829, EC 4.1.2.13). Catalysed by fructose-bisphosphate aldolase, class II: LY89DRAFT_486003, LY89DRAFT_616898, LY89DRAFT_691296, LY89DRAFT_774920.
(9) From the product of step 7: D-Erythrose 4-phosphate + D-Fructose 6-phosphate <=> Sedoheptulose 7-phosphate + D-Glyceraldehyde 3-phosphate. Reaction R08575 (LY89DRAFT_583851, LY89DRAFT_676125), as in step 7 of module M00004.
(10) From the product of step 8: Sedoheptulose 1,7-bisphosphate <=> Sedoheptulose 7-phosphate. Reaction R01845. No gene is listed for this step.
(11) Sedoheptulose 7-phosphate + D-Glyceraldehyde 3-phosphate <=> D-Ribose 5-phosphate + D-Xylulose 5-phosphate. Reaction R01641 (LY89DRAFT_38893, LY89DRAFT_777712), as in step 6 of module M00004.
(12) D-Ribose 5-phosphate <=> D-Ribulose 5-phosphate. Reaction R01056 (LY89DRAFT_602331, LY89DRAFT_684846), as in step 5 of module M00004.
(13) From the product of step 11: D-Xylulose 5-phosphate <=> D-Ribulose 5-phosphate. Reaction R01529 (LY89DRAFT_700440), as in step 4 of module M00004.
(14) D-Ribulose 5-phosphate <=> D-Ribulose 1,5-bisphosphate. Reaction R01523. No gene is listed for this step.

Assimilatory sulfate reduction, sulfate => H2S (module M00176, partly present)
(1) Sulfate <=> Adenylyl sulfate. ATP + Sulfate <=> Diphosphate + Adenylyl sulfate (R00529, EC 2.7.7.4). Catalysed by sulfate adenylyltransferase: LY89DRAFT_589795.
(2) Adenylyl sulfate <=> 3'-Phosphoadenylyl sulfate. Reaction R00509. No gene is listed for this step.
(3) 3'-Phosphoadenylyl sulfate <=> Sulfite. Thioredoxin + 3'-Phosphoadenylyl sulfate <=> Thioredoxin disulfide + Sulfite + Adenosine 3',5'-bisphosphate (R02021, EC 1.8.4.8). Catalysed by phosphoadenosine phosphosulfate reductase: LY89DRAFT_686830.
(4) Sulfite <=> Hydrogen sulfide. Hydrogen sulfide + 3 NADP+ + 3 H2O <=> Sulfite + 3 NADPH + 3 H+ (R00858, EC 1.8.1.2). Catalysed by sulfite reductase (NADPH) flavoprotein alpha-component: LY89DRAFT_605791; sulfite reductase (NADPH) hemoprotein beta-component: LY89DRAFT_646723.

C4-dicarboxylic acid cycle, phosphoenolpyruvate carboxykinase type (module M00170, partly present)
(1) Phosphoenolpyruvate <=> Oxaloacetate. Reaction R00345. No gene is listed for this step.
(2) Oxaloacetate <=> L-Aspartate. L-Aspartate + 2-Oxoglutarate <=> Oxaloacetate + L-Glutamate (R00355, EC 2.6.1.1). Catalysed by aspartate aminotransferase, cytoplasmic: LY89DRAFT_586788, LY89DRAFT_636034; aspartate aminotransferase, mitochondrial: LY89DRAFT_784954.
(3) L-Aspartate <=> Oxaloacetate. Reaction R00355 (LY89DRAFT_586788, LY89DRAFT_636034, LY89DRAFT_784954), as in step 2 of module M00170.
(4) Oxaloacetate <=> Phosphoenolpyruvate. ATP + Oxaloacetate <=> ADP + Phosphoenolpyruvate + CO2 (R00341, EC 4.1.1.49). Catalysed by phosphoenolpyruvate carboxykinase (ATP): LY89DRAFT_573506.

Further reactions
- Acetyl-CoA <=> Malonyl-CoA. ATP + Acetyl-CoA + HCO3- <=> ADP + Orthophosphate + Malonyl-CoA (R00742, EC 6.4.1.2). Catalysed by acetyl-CoA carboxylase / biotin carboxylase 1: LY89DRAFT_485689.
- 3-Hydroxypropionyl-CoA <=> Propenoyl-CoA. 3-Hydroxypropionyl-CoA <=> Propenoyl-CoA + H2O (R03045, EC 4.2.1.17). Catalysed by enoyl-CoA hydratase: LY89DRAFT_705721.
- Succinate <=> Fumarate. Quinone + Succinate <=> Hydroquinone + Fumarate (R02164, EC 1.3.5.1). Catalysed by succinate dehydrogenase (ubiquinone) flavoprotein subunit: LY89DRAFT_640812, LY89DRAFT_710350; succinate dehydrogenase (ubiquinone) iron-sulfur subunit: LY89DRAFT_728973; succinate dehydrogenase (ubiquinone) cytochrome b560 subunit: LY89DRAFT_615869; succinate dehydrogenase (ubiquinone) membrane anchor subunit: LY89DRAFT_679428.
- Fumarate <=> (S)-Malate. (S)-Malate <=> Fumarate + H2O (R01082, EC 4.2.1.2). Catalysed by fumarate hydratase, class II: LY89DRAFT_574453.
- Crotonoyl-CoA <=> (S)-3-Hydroxybutanoyl-CoA. (S)-3-Hydroxybutanoyl-CoA <=> Crotonoyl-CoA + H2O (R03026, EC 4.2.1.17). Catalysed by enoyl-CoA hydratase: LY89DRAFT_705721.
- (S)-3-Hydroxybutanoyl-CoA <=> Acetoacetyl-CoA. (S)-3-Hydroxybutanoyl-CoA + NAD+ <=> Acetoacetyl-CoA + NADH + H+ (R01975, EC 1.1.1.35). Catalysed by 3-hydroxyacyl-CoA dehydrogenase: LY89DRAFT_730720.
- Acetoacetyl-CoA <=> Acetyl-CoA. 2 Acetyl-CoA <=> CoA + Acetoacetyl-CoA (R00238, EC 2.3.1.9). Catalysed by acetyl-CoA C-acetyltransferase: LY89DRAFT_707489, LY89DRAFT_713025.
- Pyruvate <=> Oxaloacetate. ATP + Pyruvate + HCO3- <=> ADP + Orthophosphate + Oxaloacetate (R00344, EC 6.4.1.1). Catalysed by pyruvate carboxylase: LY89DRAFT_728458.
- Oxaloacetate <=> (S)-Malate. (S)-Malate + NAD+ <=> Oxaloacetate + NADH + H+ (R00342, EC 1.1.1.37). Catalysed by malate dehydrogenase: LY89DRAFT_682903, LY89DRAFT_749006.
- 2-Oxoglutarate <=> Isocitrate. Isocitrate + NADP+ <=> 2-Oxoglutarate + CO2 + NADPH + H+ (R00267, EC 1.1.1.42). Catalysed by isocitrate dehydrogenase: LY89DRAFT_734920.
- Isocitrate <=> cis-Aconitate. Isocitrate <=> cis-Aconitate + H2O (R01900, EC 4.2.1.3). Catalysed by aconitate hydratase: LY89DRAFT_206709, LY89DRAFT_686397.
- cis-Aconitate <=> Citrate. Citrate <=> cis-Aconitate + H2O (R01325, EC 4.2.1.3). Catalysed by aconitate hydratase: LY89DRAFT_206709, LY89DRAFT_686397.
- Citrate <=> Acetyl-CoA. ATP + Citrate + CoA <=> ADP + Orthophosphate + Acetyl-CoA + Oxaloacetate (R00352, EC 2.3.3.8). Catalysed by ATP citrate (pro-S)-lyase: LY89DRAFT_168577, LY89DRAFT_679941.
- 2-Oxoglutarate + Acetyl-CoA <=> (R)-2-Hydroxybutane-1,2,4-tricarboxylate. Acetyl-CoA + H2O + 2-Oxoglutarate <=> (R)-2-Hydroxybutane-1,2,4-tricarboxylate + CoA (R00271, EC 2.3.3.14). Catalysed by homocitrate synthase: LY89DRAFT_684190.
- (R)-2-Hydroxybutane-1,2,4-tricarboxylate <=> (Z)-But-1-ene-1,2,4-tricarboxylate. (R)-2-Hydroxybutane-1,2,4-tricarboxylate <=> (Z)-But-1-ene-1,2,4-tricarboxylate + H2O (R03444, EC 4.2.1.-). Catalysed by homoaconitase: LY89DRAFT_786269.
- (Z)-But-1-ene-1,2,4-tricarboxylate <=> Homoisocitrate. Homoisocitrate <=> (Z)-But-1-ene-1,2,4-tricarboxylate + H2O (R04371, EC 4.2.1.36). Catalysed by homoaconitate hydratase: LY89DRAFT_738951.
- Homoisocitrate <=> 2-Oxoadipate. Homoisocitrate + NAD+ <=> 2-Oxoadipate + CO2 + NADH + H+ (R01934, EC 1.1.1.87). Catalysed by homoisocitrate dehydrogenase: LY89DRAFT_614007.
- Oxaloacetate + Acetyl-CoA <=> Citrate. Citrate + CoA <=> Acetyl-CoA + H2O + Oxaloacetate (R00351, EC 2.3.3.1, 2.3.3.5). Catalysed by citrate synthase: LY89DRAFT_711644; 2-methylcitrate synthase: LY89DRAFT_177922.
- Isocitrate <=> Oxalosuccinate. Isocitrate + NADP+ <=> Oxalosuccinate + NADPH + H+ (R01899, EC 1.1.1.42). Catalysed by isocitrate dehydrogenase: LY89DRAFT_734920.
- Oxalosuccinate <=> 2-Oxoglutarate. Oxalosuccinate <=> 2-Oxoglutarate + CO2 (R00268, EC 1.1.1.42). Catalysed by isocitrate dehydrogenase: LY89DRAFT_734920.
- 2-Oxoglutarate <=> L-Glutamate. L-Glutamate + NADP+ + H2O <=> 2-Oxoglutarate + Ammonia + NADPH + H+ (R00248, EC 1.4.1.4). Catalysed by glutamate dehydrogenase (NADP+): LY89DRAFT_457222.
- 5-Oxopentanoate <=> Glutarate. 5-Oxopentanoate + NAD+ + H2O <=> Glutarate + NADH + H+ (R02401, EC 1.2.1.20). Catalysed by succinate-semialdehyde dehydrogenase / glutarate-semialdehyde dehydrogenase: LY89DRAFT_662489, LY89DRAFT_779020.
- Glutaryl-CoA <=> Crotonoyl-CoA. Glutaryl-CoA + Electron-transferring flavoprotein <=> Crotonoyl-CoA + Reduced electron-transferring flavoprotein + CO2 (R02488, EC 1.3.8.6). Catalysed by glutaryl-CoA dehydrogenase: LY89DRAFT_620191.
- Glycine <=> L-Serine. 5,10-Methylenetetrahydrofolate + Glycine + H2O <=> Tetrahydrofolate + L-Serine (R00945, EC 2.1.2.1). Catalysed by glycine hydroxymethyltransferase: LY89DRAFT_649169, LY89DRAFT_688445.
- L-Serine <=> Hydroxypyruvate. L-Serine + Glyoxylate <=> Hydroxypyruvate + Glycine (R00588, EC 2.6.1.45). Catalysed by alanine-glyoxylate transaminase / serine-glyoxylate transaminase / serine-pyruvate transaminase: LY89DRAFT_668516.
- Hydroxypyruvate <=> D-Glycerate. D-Glycerate + NAD+ <=> Hydroxypyruvate + NADH + H+ (R01388, EC 1.1.1.26). Catalysed by glyoxylate reductase: LY89DRAFT_345304, LY89DRAFT_700109.
- 2-Phospho-D-glycerate <=> Phosphoenolpyruvate. 2-Phospho-D-glycerate <=> Phosphoenolpyruvate + H2O (R00658, EC 4.2.1.11). Catalysed by enolase 1/2/3: LY89DRAFT_573661, LY89DRAFT_680537.
- 5-Carboxy-2-pentenoyl-CoA <=> (3S)-3-Hydroxyadipyl-CoA. 5-Carboxy-2-pentenoyl-CoA + H2O <=> (3S)-3-Hydroxyadipyl-CoA (R06942, EC 4.2.1.17). Catalysed by enoyl-CoA hydratase: LY89DRAFT_705721.
- (3S)-3-Hydroxyadipyl-CoA <=> 3-Oxoadipyl-CoA. (3S)-3-Hydroxyadipyl-CoA + NAD+ <=> 3-Oxoadipyl-CoA + NADH + H+ (R06941, EC 1.1.1.157, 1.1.1.35). Catalysed by 3-hydroxyacyl-CoA dehydrogenase: LY89DRAFT_730720; 3-hydroxybutyryl-CoA dehydrogenase: LY89DRAFT_612335.
- Pyruvate <=> L-Alanine. L-Alanine + 2-Oxoglutarate <=> Pyruvate + L-Glutamate (R00258, EC 2.6.1.2). Catalysed by alanine transaminase: LY89DRAFT_756619.
- Acetate <=> Acetyl phosphate. ATP + Acetate <=> ADP + Acetyl phosphate (R00315, EC 2.7.2.1). Catalysed by acetate kinase: LY89DRAFT_779062.
- Acetate <=> Acetyl-CoA. ATP + Acetate + CoA <=> AMP + Diphosphate + Acetyl-CoA (R00235, EC 6.2.1.1). Catalysed by acetyl-CoA synthetase: LY89DRAFT_687458.
- Formate + Tetrahydrofolate <=> 10-Formyltetrahydrofolate. Tetrahydrofolate + Formate + ATP <=> ADP + Orthophosphate + 10-Formyltetrahydrofolate (R00943, EC 6.3.4.3). Catalysed by methylenetetrahydrofolate dehydrogenase (NADP+) / methenyltetrahydrofolate cyclohydrolase / formyltetrahydrofolate synthetase: LY89DRAFT_738559.
- 10-Formyltetrahydrofolate <=> 5,10-Methenyltetrahydrofolate. 5,10-Methenyltetrahydrofolate + H2O <=> 10-Formyltetrahydrofolate + H+ (R01655, EC 3.5.4.9). Catalysed by methylenetetrahydrofolate dehydrogenase (NADP+) / methenyltetrahydrofolate cyclohydrolase / formyltetrahydrofolate synthetase: LY89DRAFT_738559.
- 5,10-Methenyltetrahydrofolate <=> 5,10-Methylenetetrahydrofolate. 5,10-Methylenetetrahydrofolate + NADP+ <=> 5,10-Methenyltetrahydrofolate + NADPH (R01220, EC 1.5.1.5). Catalysed by methylenetetrahydrofolate dehydrogenase (NADP+) / methenyltetrahydrofolate cyclohydrolase / formyltetrahydrofolate synthetase: LY89DRAFT_738559.
- Maleic acid <=> Fumarate (R01087, EC 5.2.1.1). Catalysed by maleate isomerase: LY89DRAFT_618811.
- (2R)-3-Sulfolactate <=> 3-Sulfopyruvate. (2R)-3-Sulfolactate + NAD+ <=> 3-Sulfopyruvate + NADH + H+ (R07136, EC 1.1.1.37). Catalysed by malate dehydrogenase: LY89DRAFT_682903, LY89DRAFT_749006.
- D-Galactonate <=> 2-Dehydro-3-deoxy-D-galactonate. D-Galactonate <=> 2-Dehydro-3-deoxy-D-galactonate + H2O (R03033, EC 4.2.1.6). Catalysed by galactonate dehydratase: LY89DRAFT_615107.
- L-Aspartate <=> 4-Phospho-L-aspartate. ATP + L-Aspartate <=> ADP + 4-Phospho-L-aspartate (R00480, EC 2.7.2.4). Catalysed by aspartate kinase: LY89DRAFT_641170, LY89DRAFT_661399.
- 4-Phospho-L-aspartate <=> L-Aspartate 4-semialdehyde. L-Aspartate 4-semialdehyde + Orthophosphate + NADP+ <=> 4-Phospho-L-aspartate + NADPH + H+ (R02291, EC 1.2.1.11). Catalysed by aspartate-semialdehyde dehydrogenase: LY89DRAFT_712104.
- 3-Oxopropanoate <=> Acetyl-CoA. 3-Oxopropanoate + CoA + NAD+ <=> Acetyl-CoA + CO2 + NADH + H+ (R00705, EC 1.2.1.18, 1.2.1.27). Catalysed by malonate-semialdehyde dehydrogenase (acetylating) / methylmalonate-semialdehyde dehydrogenase: LY89DRAFT_727056.
- 3-Oxopropanoate <=> Acetyl-CoA. 3-Oxopropanoate + CoA + NADP+ <=> Acetyl-CoA + CO2 + NADPH + H+ (R00706, EC 1.2.1.18). Catalysed by malonate-semialdehyde dehydrogenase (acetylating) / methylmalonate-semialdehyde dehydrogenase: LY89DRAFT_727056.
- D-Fructose 6-phosphate <=> D-Fructose 1,6-bisphosphate. ATP + D-Fructose 6-phosphate <=> ADP + D-Fructose 1,6-bisphosphate (R00756, EC 2.7.1.11). Catalysed by 6-phosphofructokinase 1: LY89DRAFT_657539.
- (S)-Malate <=> Pyruvate + CO2. (S)-Malate + NADP+ <=> Pyruvate + CO2 + NADPH + H+ (R00216, EC 1.1.1.40). Catalysed by malate dehydrogenase (oxaloacetate-decarboxylating)(NADP+): LY89DRAFT_581168, LY89DRAFT_682795.
- 2-Methylcitrate <=> (Z)-But-2-ene-1,2,3-tricarboxylate. 2-Methylcitrate <=> (Z)-But-2-ene-1,2,3-tricarboxylate + H2O (R04424, EC 4.2.1.79). Catalysed by 2-methylcitrate dehydratase: LY89DRAFT_680079.
- Acetaldehyde <=> Acetate. Acetaldehyde + NAD+ + H2O <=> Acetate + NADH + H+ (R00710, EC 1.2.1.3). Catalysed by aldehyde dehydrogenase (NAD+): LY89DRAFT_161533, LY89DRAFT_585609, LY89DRAFT_682744, LY89DRAFT_708059, LY89DRAFT_711660.
- Ethylene oxide <=> Ethylene glycol. Ethylene oxide + H2O <=> Ethylene glycol (R05842, EC 3.3.2.10). Catalysed by soluble epoxide hydrolase / lipid-phosphate phosphatase: LY89DRAFT_507394, LY89DRAFT_594279, LY89DRAFT_662388, LY89DRAFT_683181, LY89DRAFT_702826, LY89DRAFT_785580.
- Glycolate <=> Glyoxylate. Glycolate + Oxygen <=> Glyoxylate + Hydrogen peroxide (R00475, EC 1.1.3.15). Catalysed by (S)-2-hydroxy-acid oxidase: LY89DRAFT_697325, LY89DRAFT_786166.
- Glycolate <=> Glyoxylate. Glycolate + NAD+ <=> Glyoxylate + NADH + H+ (R00717, EC 1.1.1.26). Catalysed by glyoxylate reductase: LY89DRAFT_345304, LY89DRAFT_700109.
- 3-Hydroxypropanoate <=> 3-Oxopropanoate. 3-Hydroxypropanoate + NAD+ <=> 3-Oxopropanoate + NADH + H+ (R01608, EC 1.1.1.59). Catalysed by 3-hydroxyisobutyrate/3-hydroxypropionate dehydrogenase: LY89DRAFT_617415, LY89DRAFT_651541, LY89DRAFT_654964, LY89DRAFT_723046.
- Succinate <=> Succinyl-CoA. ITP + Succinate + CoA <=> IDP + Orthophosphate + Succinyl-CoA (R00727, EC 6.2.1.4). Catalysed by succinyl-CoA synthetase alpha subunit: LY89DRAFT_730288, LY89DRAFT_785395; succinyl-CoA synthetase beta subunit: LY89DRAFT_629803.
- Fumarate + Acetoacetate <=> 4-Fumarylacetoacetate. Acetoacetate + Fumarate <=> 4-Fumarylacetoacetate + H2O (R01364, EC 3.7.1.2). Catalysed by fumarylacetoacetase: LY89DRAFT_682452.
- (S)-Malate <=> Glyoxylate. (S)-Malate + CoA <=> Acetyl-CoA + H2O + Glyoxylate (R00472, EC 2.3.3.9). Catalysed by malate synthase: LY89DRAFT_635807.
- Pyruvate <=> Phosphoenolpyruvate. ATP + Pyruvate <=> ADP + Phosphoenolpyruvate (R00200, EC 2.7.1.40). Catalysed by pyruvate kinase: LY89DRAFT_503368.
- Phosphoenolpyruvate <=> 3-Phosphonopyruvate (R00661, EC 5.4.2.9). Catalysed by phosphoenolpyruvate phosphomutase: LY89DRAFT_26512.
- Pyruvate <=> Acetyl-CoA. Pyruvate + CoA + NAD+ <=> Acetyl-CoA + CO2 + NADH + H+ (R00209, EC 1.2.1.104). Catalysed by pyruvate dehydrogenase E1 component subunit alpha: LY89DRAFT_660981; pyruvate dehydrogenase E1 component subunit beta: LY89DRAFT_788146; dihydrolipoyl dehydrogenase: LY89DRAFT_689276; pyruvate dehydrogenase E2 component (dihydrolipoyllysine-residue acetyltransferase): LY89DRAFT_697604.
- Pyruvate + Succinate semialdehyde <=> 2,4-Dihydroxyhept-2-enedioate. Succinate semialdehyde + Pyruvate <=> 2,4-Dihydroxyhept-2-enedioate (R01647, EC 4.1.2.52). Catalysed by 4-hydroxy-2-oxoheptanedioate aldolase: LY89DRAFT_579115.
- Succinate semialdehyde <=> Succinate. Succinate semialdehyde + NAD+ + H2O <=> Succinate + NADH + H+ (R00713, EC 1.2.1.16). Catalysed by succinate-semialdehyde dehydrogenase / glutarate-semialdehyde dehydrogenase: LY89DRAFT_662489, LY89DRAFT_779020.
- Succinate semialdehyde <=> Succinate. Succinate semialdehyde + NADP+ + H2O <=> Succinate + NADPH + H+ (R00714, EC 1.2.1.16, 1.2.1.79). Catalysed by succinate-semialdehyde dehydrogenase / glutarate-semialdehyde dehydrogenase: LY89DRAFT_662489, LY89DRAFT_779020.
- (S)-3-Hydroxybutanoyl-CoA <=> Acetoacetyl-CoA. (S)-3-Hydroxybutanoyl-CoA + NADP+ <=> Acetoacetyl-CoA + NADPH + H+ (R01976, EC 1.1.1.157). Catalysed by 3-hydroxybutyryl-CoA dehydrogenase: LY89DRAFT_612335.
- L-Glutamate <=> L-Glutamine. 2 L-Glutamate + NAD+ <=> L-Glutamine + 2-Oxoglutarate + NADH + H+ (R00093, EC 1.4.1.14). Catalysed by glutamate synthase (NADH): LY89DRAFT_691010.
- L-Glutamate <=> 2-Oxoglutarate. L-Glutamate + NAD+ + H2O <=> 2-Oxoglutarate + Ammonia + NADH + H+ (R00243, EC 1.4.1.2). Catalysed by glutamate dehydrogenase: LY89DRAFT_666851.
- 2-Oxoglutarate <=> Succinyl-CoA. 2-Oxoglutarate + CoA + NAD+ <=> Succinyl-CoA + CO2 + NADH + H+ (R08549, EC 1.2.1.105). Catalysed by 2-oxoglutarate dehydrogenase E1 component: LY89DRAFT_685972; dihydrolipoyl dehydrogenase: LY89DRAFT_689276; 2-oxoglutarate dehydrogenase E2 component (dihydrolipoamide succinyltransferase): LY89DRAFT_655245.
- L-Glutamate <=> 4-Aminobutanoate. L-Glutamate <=> 4-Aminobutanoate + CO2 (R00261, EC 4.1.1.15). Catalysed by glutamate decarboxylase: LY89DRAFT_181885, LY89DRAFT_576011, LY89DRAFT_723325.
- 4-Aminobutanoate <=> Succinate semialdehyde. 4-Aminobutanoate + 2-Oxoglutarate <=> Succinate semialdehyde + L-Glutamate (R01648, EC 2.6.1.19). Catalysed by 4-aminobutyrate aminotransferase: LY89DRAFT_688381; 4-aminobutyrate aminotransferase / (S)-3-amino-2-methylpropionate transaminase: LY89DRAFT_687740.
- L-Glutamate <=> L-Glutamyl-tRNA(Glu). tRNA(Glu) + L-Glutamate + ATP <=> L-Glutamyl-tRNA(Glu) + Diphosphate + AMP (R05578, EC 6.1.1.17). Catalysed by glutamyl-tRNA synthetase: LY89DRAFT_394895, LY89DRAFT_590866, LY89DRAFT_743627.
- (S)-4-Amino-5-oxopentanoate <=> 5-Aminolevulinate. 5-Aminolevulinate <=> (S)-4-Amino-5-oxopentanoate (R02272, EC 5.4.3.8). Catalysed by glutamate-1-semialdehyde 2,1-aminomutase: LY89DRAFT_683294, LY89DRAFT_699338, LY89DRAFT_707459, LY89DRAFT_780778.
- 5-Aminolevulinate <=> Porphobilinogen. 2 5-Aminolevulinate <=> Porphobilinogen + 2 H2O (R00036, EC 4.2.1.24). Catalysed by porphobilinogen synthase: LY89DRAFT_782933.
- Porphobilinogen <=> Hydroxymethylbilane. 4 Porphobilinogen + H2O <=> Hydroxymethylbilane + 4 Ammonia (R00084, EC 2.5.1.61). Catalysed by hydroxymethylbilane synthase: LY89DRAFT_381708.
- Hydroxymethylbilane <=> Uroporphyrinogen III. Hydroxymethylbilane <=> Uroporphyrinogen III + H2O (R03165, EC 4.2.1.75). Catalysed by uroporphyrinogen-III synthase: LY89DRAFT_123828.
